Pentose and glucuronate interconversions in Limosilactobacillus mucosae LM1
Subsystem of Lactobacillus mucosae LM1 (Tjmoutinho/Lactobacillus), a genome-scale metabolic model of Limosilactobacillus mucosae LM1. It holds 14 reactions and 20 genes.
The model file names no subsystems; reactions are grouped by the subsystem or pathway that their identifiers have in BiGG, VMH, KEGG or MetaCyc, so a group may be only a fragment of its pathway.

- ATP + D-Ribulose <-> ADP + H+ + D-Ribulose5-phosphate in the cytosol. ATP:D-ribulose 5-phosphotransferase (EC 2.7.1.16, 2.7.1.47), encoded by 1130798_._5_._peg_._1599 or 1130798_._5_._peg_._539.
- Xylose <-> D-Lyxulose in the cytosol. D-xylose aldose-ketose-isomerase (EC 5.3.1.5), encoded by 1130798_._5_._peg_._1582 or 1130798_._5_._peg_._1608.
- ATP + D-Lyxulose <-> ADP + H+ + D-Xylulose5-phosphate in the cytosol. ATP:D-xylulose 5-phosphotransferase (EC 2.7.1.17), encoded by 1130798_._5_._peg_._1583 or 1130798_._5_._peg_._2086.
- L-ribulose-5-phosphate <-> D-Xylulose5-phosphate in the cytosol. L-ribulose-5-phosphate 4-epimerase (EC 5.1.3.4), encoded by 1130798_._5_._peg_._1600 or 1130798_._5_._peg_._2088.
- UTP + Glucose-1-phosphate <-> PPi + UDP-glucose in the cytosol. UTP:alpha-D-glucose-1-phosphate uridylyltransferase (EC 2.7.7.9), encoded by 1130798_._5_._peg_._1489.
- NAD + 2-keto-3-deoxygluconate <-> NADH + H+ + 2,5-Diketo-3-deoxy-D-gluconate in the cytosol. 2-Dehydro-3-deoxy-D-gluconate:NAD+ 5-oxidoreductase (EC 1.1.1.125, 1.1.1.127), encoded by 1130798_._5_._peg_._471 or 1130798_._5_._peg_._471.
- D-Galacturonate <-> D-Tagaturonate in the cytosol. D-Galacturonate aldose-ketose-isomerase (EC 5.3.1.12), encoded by 1130798_._5_._peg_._2000.
- NAD + D-Mannonate <-> NADH + H+ + D-Fructuronate in the cytosol. D-Mannonate:NAD+ 5-oxidoreductase (EC 1.1.1.57), encoded by 1130798_._5_._peg_._2003.
- Glucuronate <-> D-Fructuronate in the cytosol. D-glucuronate aldose-ketose-isomerase (EC 5.3.1.12), encoded by 1130798_._5_._peg_._2000.
- NADP + L-Lyxitol <-> NADPH + H+ + L-Arabinose in the cytosol. L-Arabitol:NADP+ 1-oxidoreductase (EC 1.1.1.21), encoded by 1130798_._5_._peg_._1613 or 1130798_._5_._peg_._2012 or 1130798_._5_._peg_._2066 or 1130798_._5_._peg_._674.
- L-Arabinose <-> L-Ribulose in the cytosol. L-Arabinose aldose-ketose-isomerase (EC 5.3.1.4), encoded by 1130798_._5_._peg_._1603 or 1130798_._5_._peg_._829.
- ATP + L-Ribulose <-> ADP + H+ + L-ribulose-5-phosphate in the cytosol. ATP:L-ribulose 5-phosphotransferase (EC 2.7.1.16), encoded by 1130798_._5_._peg_._1599.
- L-ribulose-5-phosphate <-> L-Xylulose 5-phosphate in the cytosol. L-ribulose-5-phosphate 3-epimerase (EC 5.-.-.-, 5.1.3.1, 5.1.3.22), encoded by 1130798_._5_._peg_._2109.
- L-Xylulose 1-phosphate <-> Glycerone-phosphate + Glycolaldehyde in the cytosol. L-xylulose 1-phosphate glycolaldehyde-lyase (glycerone-phosphate-forming) (EC 4.1.2.19), encoded by 1130798_._5_._peg_._2024.